Metabolic pathways - Bos indicus (zebu cattle) (part 8 of 14)
KEGG pathway biu01100
Organism: Bos indicus (zebu cattle) (Eukaryotes > Animals > Mammals > Artiodactyla)
Projected from a reference pathway through KEGG orthologs, so not all of it need apply to this organism.

[Further reactions]
* Acetaldehyde <=> Acetate. Acetaldehyde + NAD+ + H2O <=> Acetate + NADH + H+ (R00710, EC 1.2.1.3). Catalysed by aldehyde dehydrogenase (NAD+): ALDH1B1, ALDH2, ALDH3A2; aldehyde dehydrogenase family 9 member A1: ALDH9A1; aldehyde dehydrogenase family 7 member A1: ALDH7A1.
* Acetaldehyde <=> Acetate. Acetaldehyde + NADP+ + H2O <=> Acetate + NADPH + H+ (R00711, EC 1.2.1.5). Catalysed by aldehyde dehydrogenase (NAD(P)+): ALDH3B1, 109554325, ALDH3A1.
* Pyruvate <=> (R)-Lactate. (R)-Lactate + 2 Ferricytochrome c <=> Pyruvate + 2 Ferrocytochrome c + 2 H+ (R00197, EC 1.1.2.4). Catalysed by D-lactate dehydrogenase (cytochrome): LDHD (109572921).
* Acetyl phosphate <=> Acetate. Acetyl phosphate + H2O <=> Acetate + Orthophosphate (R00317, EC 3.6.1.7). Catalysed by acylphosphatase: ACYP1 (109565359), ACYP2 (109566075).
* Pyruvate <=> Acetyl-CoA. Pyruvate + CoA + NAD+ <=> Acetyl-CoA + CO2 + NADH + H+ (R00209, EC 1.2.1.104). Catalysed by pyruvate dehydrogenase E1 component subunit alpha: PDHA1 (109555177), PDHA2 (109560127); pyruvate dehydrogenase E1 component subunit beta: PDHB (109576340); dihydrolipoyl dehydrogenase: DLD; pyruvate dehydrogenase E2 component (dihydrolipoyllysine-residue acetyltransferase): DLAT (109569568).
* Pyruvate <=> (S)-Lactate. (S)-Lactate + NAD+ <=> Pyruvate + NADH + H+ (R00703, EC 1.1.1.27). Catalysed by L-lactate dehydrogenase: 109554446, 109554479, LDHB (109559596), LDHAL6B (109564076).
* Pyruvate <=> L-Cysteine. L-Cysteine + H2O <=> Hydrogen sulfide + Pyruvate + Ammonia (R00782, EC 4.4.1.1, 4.4.1.13). Catalysed by kynurenine---oxoglutarate transaminase / cysteine-S-conjugate beta-lyase / glutamine---phenylpyruvate transaminase: KYAT3, 109563538, KYAT1; cystathionine gamma-lyase: CTH, 109561076.
* L-Cystine <=> Thiocysteine. L-Cystine + H2O <=> Pyruvate + Ammonia + Thiocysteine (R02408, EC 4.4.1.1, 4.4.1.13). Catalysed by kynurenine---oxoglutarate transaminase / cysteine-S-conjugate beta-lyase / glutamine---phenylpyruvate transaminase: KYAT3, 109563538, KYAT1; cystathionine gamma-lyase: CTH, 109561076.
* L-Cysteate <=> 3-Sulfopyruvate. L-Cysteate + 2-Oxoglutarate <=> 3-Sulfopyruvate + L-Glutamate (R02433, EC 2.6.1.1). Catalysed by aspartate aminotransferase, cytoplasmic: GOT1, GOT1L1; aspartate aminotransferase, mitochondrial: GOT2.
* Pyruvate <=> Mercaptopyruvate. Mercaptopyruvate + Thioredoxin <=> Hydrogen sulfide + Pyruvate + Thioredoxin disulfide (R03105, EC 2.8.1.2). Catalysed by thiosulfate/3-mercaptopyruvate sulfurtransferase: TST (109559527), MPST (109559528).
* Mercaptopyruvate <=> L-Cysteine. L-Cysteine + 2-Oxoglutarate <=> Mercaptopyruvate + L-Glutamate (R00895, EC 2.6.1.3). Catalysed by cysteine transaminase: CISD1 (109553093).
* 3-Sulfinylpyruvate <=> 3-Sulfino-L-alanine. 3-Sulfino-L-alanine + 2-Oxoglutarate <=> 3-Sulfinylpyruvate + L-Glutamate (R02619, EC 2.6.1.1). Catalysed by aspartate aminotransferase, cytoplasmic: GOT1, GOT1L1; aspartate aminotransferase, mitochondrial: GOT2.
* 3-Sulfino-L-alanine <=> L-Cysteine. L-Cysteine + Oxygen <=> 3-Sulfino-L-alanine (R00893, EC 1.13.11.20). Catalysed by cysteine dioxygenase: CDO1 (109564623).
* L-Cysteine + [Enzyme]-cysteine <=> [Enzyme]-S-sulfanylcysteine. [Enzyme]-cysteine + L-Cysteine <=> [Enzyme]-S-sulfanylcysteine + L-Alanine (R07460, EC 2.8.1.7). Catalysed by cysteine desulfurase: NFS1 (109567408).
* 3-Sulfino-L-alanine <=> Hypotaurine. 3-Sulfino-L-alanine <=> Hypotaurine + CO2 (R02466, EC 4.1.1.15, 4.1.1.29). Catalysed by glutamate decarboxylase: GAD2, GAD1, 109577691; sulfinoalanine decarboxylase / aspartate 1-decarboxylase: CSAD, GADL1.
* Taurine <=> L-Cysteate. L-Cysteate <=> Taurine + CO2 (R01682, EC 4.1.1.15, 4.1.1.29). Catalysed by glutamate decarboxylase: GAD2, GAD1, 109577691; sulfinoalanine decarboxylase / aspartate 1-decarboxylase: CSAD, GADL1.
* Hypotaurine <=> Taurine. Hypotaurine + NADPH + H+ + Oxygen <=> Taurine + NADP+ + H2O (R12959, EC 1.8.1.-). Catalysed by dimethylaniline monooxygenase (N-oxide forming) / hypotaurine monooxygenase: FMO5 (109555845).
* Mercaptopyruvate <=> L-Cysteine. L-Cysteine + 2-Oxoglutarate <=> Mercaptopyruvate + Glutamate (R00896, EC 2.6.1.1). Catalysed by aspartate aminotransferase, cytoplasmic: GOT1, GOT1L1; aspartate aminotransferase, mitochondrial: GOT2.
* Phosphoenolpyruvate <=> Pyruvate. Nucleoside triphosphate + Pyruvate <=> NDP + Phosphoenolpyruvate (R02320, EC 2.7.1.40). Catalysed by pyruvate kinase: PKM; pyruvate kinase isozymes R/L: PKLR.
* Oxaloacetate <=> L-Aspartate. L-Aspartate + H2O + Oxygen <=> Oxaloacetate + Ammonia + Hydrogen peroxide (R00357, EC 1.4.3.2). Catalysed by L-amino-acid oxidase: 109556898, IL4I1.
* 2-Oxoglutarate <=> Succinyl-CoA. 2-Oxoglutarate + CoA + NAD+ <=> Succinyl-CoA + CO2 + NADH + H+ (R08549, EC 1.2.1.105). Catalysed by 2-oxoglutarate dehydrogenase E1 component: OGDHL, OGDH; dihydrolipoyl dehydrogenase: DLD; 2-oxoglutarate dehydrogenase E2 component (dihydrolipoamide succinyltransferase): DLST.
* D-Glutamate <=> D-Glutamine. D-Glutamine + H2O <=> D-Glutamate + Ammonia (R01579, EC 3.5.1.2). Catalysed by glutaminase: GLS2, GLS.
* trans,trans-Farnesyl diphosphate <=> Squalene. 2 trans,trans-Farnesyl diphosphate + NADPH + H+ <=> Squalene + 2 Diphosphate + NADP+ (R06223, EC 2.5.1.21). Catalysed by farnesyl-diphosphate farnesyltransferase: FDFT1.
* Lanosterol <=> 4,4-Dimethyl-5alpha-cholesta-8,14,24-trien-3beta-ol. Lanosterol + 6 Reduced ferredoxin + 6 H+ + 3 Oxygen <=> 4,4-Dimethyl-5alpha-cholesta-8,14,24-trien-3beta-ol + Formate + 6 Oxidized ferredoxin + 4 H2O (R12323, EC 1.14.15.36). Catalysed by sterol 14alpha-demethylase: CYP51A1.
* Zymosterol <=> 5alpha-Cholesta-7,24-dien-3beta-ol (R04804, EC 5.3.3.5). Catalysed by cholestenol Delta-isomerase: EBP.
* Desmosterol <=> Cholesterol. Cholesterol + NADP+ <=> Desmosterol + H+ + NADPH (R01457, EC 1.3.1.72). Catalysed by Delta24-sterol reductase: DHCR24.
* 7-Dehydrodesmosterol <=> 7-Dehydrocholesterol. 7-Dehydrodesmosterol + NADPH + H+ <=> 7-Dehydrocholesterol + NADP+ (R07507, EC 1.3.1.72). Catalysed by Delta24-sterol reductase: DHCR24.
* Lathosterol <=> 5alpha-Cholesta-7,24-dien-3beta-ol. Lathosterol + NADP+ <=> 5alpha-Cholesta-7,24-dien-3beta-ol + NADPH + H+ (R05703, EC 1.3.1.72). Catalysed by Delta24-sterol reductase: DHCR24.
* 2-Methylpropanoyl-CoA <=> 2-Methylprop-2-enoyl-CoA. 2-Methylpropanoyl-CoA + Acceptor <=> 2-Methylprop-2-enoyl-CoA + Reduced acceptor (R02661, EC 1.3.8.1, 1.3.8.5, 1.3.8.7, 1.3.99.-). Catalysed by butyryl-CoA dehydrogenase: ACADS; acyl-CoA dehydrogenase: ACADM; short-chain 2-methylacyl-CoA dehydrogenase: ACADSB; isobutyryl-CoA dehydrogenase: ACAD8 (109569503).
* 2-Methylprop-2-enoyl-CoA <=> (S)-3-Hydroxyisobutyryl-CoA. 2-Methylprop-2-enoyl-CoA + H2O <=> (S)-3-Hydroxyisobutyryl-CoA (R04224, EC 4.2.1.17). Catalysed by enoyl-CoA hydratase: ECHS1; enoyl-CoA hydratase / 3-hydroxyacyl-CoA dehydrogenase / 3,2-trans-enoyl-CoA isomerase: EHHADH; enoyl-CoA hydratase / long-chain 3-hydroxyacyl-CoA dehydrogenase: HADHA.
* (S)-3-Hydroxyisobutyryl-CoA <=> (S)-3-Hydroxyisobutyrate. (S)-3-Hydroxyisobutyryl-CoA + H2O <=> CoA + (S)-3-Hydroxyisobutyrate (R05064, EC 3.1.2.4). Catalysed by 3-hydroxyisobutyryl-CoA hydrolase: HIBCH.
* (S)-3-Hydroxyisobutyrate <=> (S)-Methylmalonate semialdehyde. (S)-3-Hydroxyisobutyrate + NAD+ <=> (S)-Methylmalonate semialdehyde + NADH + H+ (R05066, EC 1.1.1.31). Catalysed by 3-hydroxyisobutyrate dehydrogenase: HIBADH (109557493).
* (S)-Methylmalonate semialdehyde <=> Propanoyl-CoA. (S)-Methylmalonate semialdehyde + CoA + NAD+ <=> Propanoyl-CoA + CO2 + NADH + H+ (R00935, EC 1.2.1.27). Catalysed by malonate-semialdehyde dehydrogenase (acetylating) / methylmalonate-semialdehyde dehydrogenase: ALDH6A1.
* (S)-Methylmalonate semialdehyde <=> Methylmalonate. (S)-Methylmalonate semialdehyde + NAD+ + H2O <=> Methylmalonate + NADH + H+ (R03869, EC 1.2.1.3). Catalysed by aldehyde dehydrogenase (NAD+): ALDH1B1, ALDH2, ALDH3A2; aldehyde dehydrogenase family 9 member A1: ALDH9A1; aldehyde dehydrogenase family 7 member A1: ALDH7A1.
* (S)-Methylmalonate semialdehyde <=> Methylmalonate. Methylmalonate + Hydrogen peroxide <=> (S)-Methylmalonate semialdehyde + Oxygen + H2O (R03871, EC 1.2.3.1). Catalysed by aldehyde oxidase: AOX1, 109569310, 109569328.
* (S)-Methylmalonate semialdehyde <=> L-3-Aminoisobutanoate. L-3-Aminoisobutanoate + 2-Oxoglutarate <=> (S)-Methylmalonate semialdehyde + L-Glutamate (R04188, EC 2.6.1.22). Catalysed by 4-aminobutyrate aminotransferase / (S)-3-amino-2-methylpropionate transaminase: ABAT.
* 2-Methylpropanoyl-CoA <=> [Dihydrolipoyllysine-residue (2-methylpropanoyl)transferase] S-(2-methylpropanoyl)dihydrolipoyllysine. 2-Methylpropanoyl-CoA + Enzyme N6-(dihydrolipoyl)lysine <=> CoA + [Dihydrolipoyllysine-residue (2-methylpropanoyl)transferase] S-(2-methylpropanoyl)dihydrolipoyllysine (R02662, EC 2.3.1.168). Catalysed by 2-oxoisovalerate dehydrogenase E2 component (dihydrolipoyl transacylase): DBT.
* (9Z,12Z,15Z)-Octadecatrienoic acid <=> Phosphatidylcholine. Phosphatidylcholine + H2O <=> 1-Acyl-sn-glycero-3-phosphocholine + (9Z,12Z,15Z)-Octadecatrienoic acid (R07859, EC 3.1.1.4). Catalysed by secretory phospholipase A2: PLA2G12B (109553906), PLA2G12A (109560256), PLA2G1B (109571006), PLA2G3 (109571554), PLA2G2C (109574345), 109574360, 109574371, 109574385, PLA2G2F (109577162), PLA2G5 (109577170), 109577179, 109577185, PLA2G2E (109577193), PLA2G10 (109578520); phospholipase B1, membrane-associated: PLB1 (109565587); cytosolic phospholipase A2: PLA2G4B (109564977), PLA2G4E (109564980), PLA2G4D (109564981), PLA2G4F (109564982), PLA2G4A (109570696); calcium-independent phospholipase A2: PLA2G6 (109559808); HRAS-like suppressor 3: 109554185, 109554337, 109554705.
* Phosphatidylcholine <=> Phosphatidate. Phosphatidylcholine + H2O <=> Phosphatidate + Choline (R01310, EC 3.1.4.4). Catalysed by phospholipase D1/2: PLD1 (109558091), PLD2 (109574235); phospholipase D3/4: PLD3 (109571726).
* Phosphatidylcholine <=> Phosphatidylserine. Phosphatidylcholine + L-Serine <=> Phosphatidylserine + Choline (R07377). Catalysed by phosphatidylserine synthase 1: PTDSS1 (109568542).
* (9Z,12Z,15Z)-Octadecatrienoic acid <=> Phosphatidylcholine. Phosphatidylcholine + H2O <=> 2-Acyl-sn-glycero-3-phosphocholine + (9Z,12Z,15Z)-Octadecatrienoic acid (R07860, EC 3.1.1.32). Catalysed by HRAS-like suppressor 3: 109554185, 109554337, 109554705.
* Phenylpyruvate <=> 2-Hydroxyphenylacetate. Phenylpyruvate + Oxygen <=> 2-Hydroxyphenylacetate + CO2 (R01372, EC 1.13.11.27). Catalysed by 4-hydroxyphenylpyruvate dioxygenase: HPD.
* Phenylpyruvate <=> 2-Hydroxy-3-phenylpropenoate (R01378, EC 5.3.2.1). Catalysed by phenylpyruvate tautomerase: MIF (109570988).
* L-Phenylalanine <=> Phenylpyruvate. L-Phenylalanine + H2O + Oxygen <=> Phenylpyruvate + Ammonia + Hydrogen peroxide (R00689, EC 1.4.3.2). Catalysed by L-amino-acid oxidase: 109556898, IL4I1.
* Phenylacetic acid <=> Phenylacetaldehyde. Phenylacetaldehyde + NAD+ + H2O <=> Phenylacetic acid + NADH + H+ (R02536, EC 1.2.1.5). Catalysed by aldehyde dehydrogenase (NAD(P)+): ALDH3B1, 109554325, ALDH3A1.
* Phenylacetic acid <=> Phenylacetaldehyde. Phenylacetaldehyde + NADP+ + H2O <=> Phenylacetic acid + NADPH + H+ (R02537, EC 1.2.1.5). Catalysed by aldehyde dehydrogenase (NAD(P)+): ALDH3B1, 109554325, ALDH3A1.
* 3-Fumarylpyruvate <=> Fumarate + Pyruvate. 3-Fumarylpyruvate + H2O <=> Fumarate + Pyruvate (R01085, EC 3.7.1.5). Catalysed by acylpyruvate hydrolase: FAHD1 (109578709), 109578747.
* Gentisate aldehyde <=> 2,5-Dihydroxybenzoate. 2,5-Dihydroxybenzoate + Hydrogen peroxide <=> Gentisate aldehyde + Oxygen + H2O (R02657, EC 1.2.3.1). Catalysed by aldehyde oxidase: AOX1, 109569310, 109569328.
* L-Phenylalanine <=> Phenethylamine. L-Phenylalanine <=> Phenethylamine + CO2 (R00699, EC 4.1.1.28). Catalysed by aromatic-L-amino-acid/L-tryptophan decarboxylase: DDC.
* L-Phenylalanine <=> L-Tyrosine. Tetrahydrobiopterin + L-Phenylalanine + Oxygen <=> Dihydrobiopterin + L-Tyrosine + H2O (R01795, EC 1.14.16.1). Catalysed by phenylalanine-4-hydroxylase: PAH (109559451).
* L-Tyrosine + 3,4-Dihydroxy-L-phenylalanine <=> Dopaquinone. 3,4-Dihydroxy-L-phenylalanine + L-Tyrosine + Oxygen <=> Dopaquinone + 3,4-Dihydroxy-L-phenylalanine + H2O (R02078, EC 1.14.18.1). Catalysed by tyrosinase: TYR.
* 3-(4-Hydroxyphenyl)pyruvate <=> 2-Hydroxy-3-(4-hydroxyphenyl)propenoate (R03342, EC 5.3.2.1). Catalysed by phenylpyruvate tautomerase: MIF.
* 4-Hydroxyphenylacetaldehyde <=> 4-Hydroxyphenylacetate. 4-Hydroxyphenylacetaldehyde + NAD+ + H2O <=> 4-Hydroxyphenylacetate + NADH + H+ (R02695, EC 1.2.1.5). Catalysed by aldehyde dehydrogenase (NAD(P)+): ALDH3B1, 109554325, ALDH3A1.
* 4-Hydroxyphenylacetaldehyde <=> 4-Hydroxyphenylacetate. 4-Hydroxyphenylacetaldehyde + NADP+ + H2O <=> 4-Hydroxyphenylacetate + NADPH + H+ (R02697, EC 1.2.1.5). Catalysed by aldehyde dehydrogenase (NAD(P)+): ALDH3B1, 109554325, ALDH3A1.
* Mandelonitrile <=> Prunasin. Prunasin + H2O <=> Mandelonitrile + D-Glucose (R02558, EC 3.2.1.21). Catalysed by beta-glucosidase: 109560364.
* Prunasin <=> Amygdalin. Prunasin + D-Glucose <=> Amygdalin + H2O (R02985, EC 3.2.1.21). Catalysed by beta-glucosidase: 109560364.
* Quercetin <=> Isoquercitrin. Isoquercitrin + H2O <=> Quercetin + beta-D-Glucose (R13065, EC 3.2.1.21). Catalysed by beta-glucosidase: 109560364.
* 4-Coumaryl alcohol <=> p-Hydroxyphenyl lignin (R04007, EC 1.11.1.7). Catalysed by peroxiredoxin 6: PRDX6 (109570377).
* Coniferyl alcohol <=> Guaiacyl lignin (R02596, EC 1.11.1.7). Catalysed by peroxiredoxin 6: PRDX6.
* Sinapyl alcohol <=> Syringyl lignin (R03919, EC 1.11.1.7). Catalysed by peroxiredoxin 6: PRDX6.
* cis-Aconitate <=> Itaconate. cis-Aconitate <=> Itaconate + CO2 (R02243, EC 4.1.1.6). Catalysed by aconitate decarboxylase: ACOD1 (109566885).
* Citrate <=> beta-Citryl-L-glutamate. ATP + Citrate + L-Glutamate <=> ADP + Orthophosphate + beta-Citryl-L-glutamate (R10677, EC 6.3.1.17). Catalysed by beta-citrylglutamate/N-acetylaspartylglutamate synthase: RIMKLB (109559695).
* 3-Phospho-D-glyceroyl phosphate <=> 2,3-Bisphospho-D-glycerate (R01662, EC 5.4.2.4). Catalysed by bisphosphoglycerate/phosphoglycerate mutase: BPGM.
* 2,3-Bisphospho-D-glycerate <=> 3-Phospho-D-glycerate. 2,3-Bisphospho-D-glycerate + Protein histidine <=> 3-Phospho-D-glycerate + Protein N(tau)-phospho-L-histidine (R01516, EC 5.4.2.11). Catalysed by bisphosphoglycerate/phosphoglycerate mutase: BPGM.
* 2,3-Bisphospho-D-glycerate <=> 2-Phospho-D-glycerate. 2,3-Bisphospho-D-glycerate + H2O <=> 2-Phospho-D-glycerate + Orthophosphate (R09532, EC 3.1.3.80). Catalysed by multiple inositol-polyphosphate phosphatase / 2,3-bisphosphoglycerate 3-phosphatase: MINPP1 (109553098).
* D-Ribulose 5-phosphate <=> D-Ribulose. ATP + D-Ribulose <=> ADP + D-Ribulose 5-phosphate (R01526, EC 2.7.1.47). Catalysed by D-ribulokinase: FGGY (109556233).
* GTP <=> GMP. GTP + H2O <=> GMP + Diphosphate (R00426, EC 3.6.1.9). Catalysed by ectonucleotide pyrophosphatase/phosphodiesterase family member 1/3: ENPP1, ENPP3.
* GMP <=> GDP. GDP + H2O <=> GMP + Orthophosphate (R00328, EC 3.6.1.5, 3.6.1.6). Catalysed by apyrase: ENTPD1, ENTPD3; ectonucleoside triphosphate diphosphohydrolase 5/6: ENTPD5 (109565341), ENTPD6 (109568065); soluble calcium-activated nucleotidase 1: CANT1 (109574131); ectonucleoside triphosphate diphosphohydrolase 4: ENTPD4 (109563130).
* GDP <=> GTP. GTP + H2O <=> GDP + Orthophosphate (R00335, EC 3.6.1.5). Catalysed by apyrase: ENTPD1, ENTPD3.
* Guanosine 3'-diphosphate 5'-triphosphate <=> Guanosine 3',5'-bis(diphosphate). Guanosine 3'-diphosphate 5'-triphosphate + H2O <=> Guanosine 3',5'-bis(diphosphate) + Orthophosphate (R03409, EC 3.6.1.11). Catalysed by exopolyphosphatase: PRUNE1 (109555216).
* Guanosine 3',5'-bis(diphosphate) <=> GDP. Guanosine 3',5'-bis(diphosphate) + H2O <=> GDP + Diphosphate (R00336, EC 3.1.7.2). Catalysed by guanosine-3',5'-bis(diphosphate) 3'-pyrophosphohydrolase: HDDC3 (109575681).
* GDP <=> GTP. GTP + Pyruvate <=> GDP + Phosphoenolpyruvate (R00430, EC 2.7.1.40). Catalysed by pyruvate kinase: PKM; pyruvate kinase isozymes R/L: PKLR.
* GTP <=> 3',5'-Cyclic GMP. GTP <=> 3',5'-Cyclic GMP + Diphosphate (R00434, EC 4.6.1.1, 4.6.1.2). Catalysed by adenylate cyclase 1: ADCY1 (109557525); adenylate cyclase 2: ADCY2 (109574822); adenylate cyclase 3: ADCY3 (109566330); adenylate cyclase 4: ADCY4 (109564199); adenylate cyclase 5: ADCY5 (109555842); adenylate cyclase 6: ADCY6 (109559159); adenylate cyclase 7: ADCY7 (109572478); adenylate cyclase 8: ADCY8 (109568647); adenylate cyclase 9: ADCY9 (109578364); adenylate cyclase 10: 109577377, ADCY10 (109577577); guanylate cyclase soluble subunit alpha: GUCY1A2 (109570022), GUCY1A1 (109571318); guanylate cyclase soluble subunit beta: 109566993, GUCY1B1 (109570892), 109570893; heat-stable enterotoxin receptor: GUCY2C (109559629); guanylate cyclase 2D/E: GUCY2D (109574462); guanylate cyclase 2F: GUCY2F (109555058); atrial natriuretic peptide receptor 1: NPR1 (109554550); atrial natriuretic peptide receptor 2: NPR2 (109563021).
* 3',5'-Cyclic GMP <=> GMP. 3',5'-Cyclic GMP + H2O <=> GMP (R01234, EC 3.1.4.17, 3.1.4.35). Catalysed by rod cGMP-specific 3',5'-cyclic phosphodiesterase subunit alpha: PDE6A (109561099); cGMP-inhibited 3',5'-cyclic phosphodiesterase B: PDE3B (109569608); dual 3',5'-cyclic-AMP and -GMP phosphodiesterase 11: PDE11A (109566107); calcium/calmodulin-dependent 3',5'-cyclic nucleotide phosphodiesterase: PDE1C (109557469), PDE1B (109559000), PDE1A (109565817); rod cGMP-specific 3',5'-cyclic phosphodiesterase subunit beta: PDE6B (109560092); cone cGMP-specific 3',5'-cyclic phosphodiesterase subunit alpha': PDE6C (109553110); retinal rod rhodopsin-sensitive cGMP 3',5'-cyclic phosphodiesterase subunit delta: PDE6D (109572032); retinal rod rhodopsin-sensitive cGMP 3',5'-cyclic phosphodiesterase subunit gamma: PDE6G (109573463); retinal cone rhodopsin-sensitive cGMP 3',5'-cyclic phosphodiesterase subunit gamma: PDE6H (109558806); high affinity cGMP-specific 3',5'-cyclic phosphodiesterase 9: PDE9A (109560648); cGMP-specific 3',5'-cyclic phosphodiesterase: PDE5A (109559968), 109559972; cGMP-dependent 3',5'-cyclic phosphodiesterase: PDE2A (109569677); cAMP and cAMP-inhibited cGMP 3',5'-cyclic phosphodiesterase 10: PDE10A (109564109); cGMP-inhibited 3',5'-cyclic phosphodiesterase A: PDE3A (109559606).
* Guanine <=> GMP. GMP + Diphosphate <=> Guanine + 5-Phospho-alpha-D-ribose 1-diphosphate (R01229, EC 2.4.2.8). Catalysed by hypoxanthine phosphoribosyltransferase: 109556410.
* Xanthine <=> Xanthosine 5'-phosphate. Xanthosine 5'-phosphate + Diphosphate <=> Xanthine + 5-Phospho-alpha-D-ribose 1-diphosphate (R02142, EC 2.4.2.8). Catalysed by hypoxanthine phosphoribosyltransferase: 109556410.
* Xanthosine 5'-phosphate <=> Xanthosine. Xanthosine 5'-phosphate + H2O <=> Xanthosine + Orthophosphate (R02719, EC 3.1.3.5). Catalysed by 5'-nucleotidase: NT5C1A, NT5DC4, NT5C1B, NT5M, NT5C2; 5'-nucleotidase: NT5E.
* Xanthosine <=> Xanthine. Xanthosine + Orthophosphate <=> Xanthine + alpha-D-Ribose 1-phosphate (R02297, EC 2.4.2.1). Catalysed by purine-nucleoside phosphorylase: PNP.
* 1-Methylxanthine <=> 1,7-Dimethylxanthine. 1,7-Dimethylxanthine <=> 1-Methylxanthine (R07943, EC 1.14.14.1). Catalysed by cytochrome P450 family 1 subfamily A2: CYP1A2.
* 1,7-Dimethylxanthine <=> 5-Acetylamino-6-formylamino-3-methyluracil (R07940, EC 2.3.1.5). Catalysed by arylamine N-acetyltransferase: 109553540.
* 1,7-Dimethylxanthine <=> 1,7-Dimethyluric acid (R07945, EC 1.14.14.1). Catalysed by cytochrome P450 family 1 subfamily A2: CYP1A2.
* 1,7-Dimethylxanthine <=> 1,7-Dimethyluric acid. 1,7-Dimethylxanthine + Oxygen + H2O <=> 1,7-Dimethyluric acid + Hydrogen peroxide (R07977, EC 1.17.3.2). Catalysed by xanthine dehydrogenase/oxidase: XDH.
* dGTP <=> dGMP. dGTP + H2O <=> dGMP + Diphosphate (R01855, EC 3.6.1.-). Catalysed by XTP/dITP diphosphohydrolase: ITPA (109567196).
* Deoxyguanosine <=> dGMP. ATP + Deoxyguanosine <=> ADP + dGMP (R01967, EC 2.7.1.113). Catalysed by deoxycitidine/deoxyadenosine/deoxyguanosine kinase: DCK (109560557); deoxyguanosine kinase: 109565926, DGUOK (109565927).
* Deoxyguanosine <=> dGMP. dGMP + H2O <=> Deoxyguanosine + Orthophosphate (R01968, EC 3.1.3.5, 3.1.3.89). Catalysed by 5'-nucleotidase: NT5C1A, NT5DC4, NT5C1B, NT5M, NT5C2; 5'-deoxynucleotidase: HDDC2 (109563756); 5'-nucleotidase: NT5E.
* Deoxyguanosine <=> Guanine. Deoxyguanosine + Orthophosphate <=> Guanine + 2-Deoxy-D-ribose 1-phosphate (R01969, EC 2.4.2.1). Catalysed by purine-nucleoside phosphorylase: PNP.
* Dihydrofolate <=> Folate. Dihydrofolate + NAD+ <=> Folate + NADH + H+ (R02235, EC 1.5.1.3). Catalysed by dihydrofolate reductase: DHFR.
* Folate <=> Tetrahydrofolate. Tetrahydrofolate + 2 NAD+ <=> Folate + 2 NADH + 2 H+ (R00937, EC 1.5.1.3). Catalysed by dihydrofolate reductase: DHFR.
* Tetrahydrofolate <=> 10-Formyltetrahydrofolate. 10-Formyltetrahydrofolate + NADP+ + H2O <=> Tetrahydrofolate + CO2 + NADPH + H+ (R00941, EC 1.5.1.6). Catalysed by formyltetrahydrofolate dehydrogenase: ALDH1L1 (109556620), ALDH1L2 (109559467).
* 5,10-Methylenetetrahydrofolate <=> 5-Methyltetrahydrofolate. 5-Methyltetrahydrofolate + NADP+ <=> 5,10-Methylenetetrahydrofolate + NADPH + H+ (R01224, EC 1.5.1.53). Catalysed by methylenetetrahydrofolate reductase (NADPH): MTHFR (109570335).
* Tetrahydrofolate <=> Folinic acid. Folinic acid + L-Glutamate <=> Tetrahydrofolate + N-Formyl-L-glutamate (R03189, EC 2.1.2.5). Catalysed by glutamate formiminotransferase / formiminotetrahydrofolate cyclodeaminase: FTCD.
* Folinic acid <=> 5,10-Methenyltetrahydrofolate. ATP + Folinic acid + H+ <=> ADP + Orthophosphate + 5,10-Methenyltetrahydrofolate (R02301, EC 6.3.3.2). Catalysed by 5-formyltetrahydrofolate cyclo-ligase: MTHFS (109575640).
* 5,10-Methenyltetrahydrofolate <=> 5-Formiminotetrahydrofolate. 5-Formiminotetrahydrofolate + H+ <=> 5,10-Methenyltetrahydrofolate + Ammonia (R02302, EC 4.3.1.4). Catalysed by glutamate formiminotransferase / formiminotetrahydrofolate cyclodeaminase: FTCD.
* Tetrahydrofolate <=> 10-Formyltetrahydrofolate. L-Methionyl-tRNA + 10-Formyltetrahydrofolate <=> Tetrahydrofolate + N-Formylmethionyl-tRNA (R03940, EC 2.1.2.9). Catalysed by methionyl-tRNA formyltransferase: MTFMT (109564681).
* Tetrahydrofolate <=> 5,10-Methenyltetrahydrofolate. 5'-Phosphoribosylglycinamide + 5,10-Methenyltetrahydrofolate + H2O <=> 5'-Phosphoribosyl-N-formylglycinamide + Tetrahydrofolate (R04326, EC 2.1.2.2). Catalysed by phosphoribosylamine--glycine ligase / phosphoribosylglycinamide formyltransferase / phosphoribosylformylglycinamidine cyclo-ligase: GART.
* Folate <=> Tetrahydrofolate. Tetrahydrofolate + 2 NADP+ <=> Folate + 2 NADPH + 2 H+ (R00940, EC 1.5.1.3). Catalysed by dihydrofolate reductase: DHFR.
* Dihydrofolate <=> Folate. Dihydrofolate + NADP+ <=> Folate + NADPH + H+ (R02236, EC 1.5.1.3). Catalysed by dihydrofolate reductase: DHFR.
* L-Methionine <=> 4-Methylthio-2-oxobutanoic acid. L-Methionine + H2O + Oxygen <=> 4-Methylthio-2-oxobutanoic acid + Ammonia + Hydrogen peroxide (R00648, EC 1.4.3.2). Catalysed by L-amino-acid oxidase: 109556898, IL4I1.
* Methanethiol <=> Hydrogen sulfide. Methanethiol + Oxygen + H2O <=> Hydrogen sulfide + Formaldehyde + Hydrogen peroxide (R01851, EC 1.8.3.4). Catalysed by methanethiol oxidase: SELENBP1 (109555041).
* Thiosulfate <=> Sulfite. Thiosulfate + Cyanide ion <=> Sulfite + Thiocyanate (R01931, EC 2.8.1.1). Catalysed by thiosulfate/3-mercaptopyruvate sulfurtransferase: TST, MPST.
* ADP <=> AMP. ADP + H2O <=> AMP + Orthophosphate (R00122, EC 3.6.1.5). Catalysed by apyrase: ENTPD1, ENTPD3.
* AMP <=> Adenosine. ATP + Adenosine <=> ADP + AMP (R00185, EC 2.7.1.20). Catalysed by adenosine kinase: ADK (109553738).
* Adenosine <=> Adenine. Adenosine + Orthophosphate <=> Adenine + alpha-D-Ribose 1-phosphate (R01561, EC 2.4.2.1). Catalysed by purine-nucleoside phosphorylase: PNP; purine-nucleoside/S-methyl-5'-thioadenosine phosphorylase / adenosine deaminase: LACC1.
* AMP <=> Adenine. AMP + Diphosphate <=> Adenine + 5-Phospho-alpha-D-ribose 1-diphosphate (R00190, EC 2.4.2.7). Catalysed by adenine phosphoribosyltransferase: APRT (109572730).
* P1,P4-Bis(5'-adenosyl)tetraphosphate <=> ATP. P1,P4-Bis(5'-adenosyl)tetraphosphate + H2O <=> ATP + AMP (R00184, EC 3.6.1.17). Catalysed by bis(5'-nucleosidyl)-tetraphosphatase: NUDT2 (109563186).
* ATP <=> AMP. ATP + H2O <=> AMP + Diphosphate (R00087, EC 3.6.1.9). Catalysed by ectonucleotide pyrophosphatase/phosphodiesterase family member 1/3: ENPP1, ENPP3.
* ATP <=> 3',5'-Cyclic AMP. ATP <=> 3',5'-Cyclic AMP + Diphosphate (R00089, EC 4.6.1.1). Catalysed by adenylate cyclase 1: ADCY1; adenylate cyclase 2: ADCY2; adenylate cyclase 3: ADCY3; adenylate cyclase 4: ADCY4; adenylate cyclase 5: ADCY5; adenylate cyclase 6: ADCY6; adenylate cyclase 7: ADCY7; adenylate cyclase 8: ADCY8; adenylate cyclase 9: ADCY9; adenylate cyclase 10: 109577377, ADCY10.
* 3',5'-Cyclic AMP <=> AMP. 3',5'-Cyclic AMP + H2O <=> AMP (R00191, EC 3.1.4.17, 3.1.4.53). Catalysed by cAMP-specific phosphodiesterase 4: PDE4B (109556192), PDE4C (109561414), PDE4A (109561589), PDE4D (109574792); cGMP-inhibited 3',5'-cyclic phosphodiesterase B: PDE3B; dual 3',5'-cyclic-AMP and -GMP phosphodiesterase 11: PDE11A; calcium/calmodulin-dependent 3',5'-cyclic nucleotide phosphodiesterase: PDE1C, PDE1B, PDE1A; cGMP-dependent 3',5'-cyclic phosphodiesterase: PDE2A; high affinity cAMP-specific 3',5'-cyclic phosphodiesterase 7: PDE7B (109563975), PDE7A (109568440); high affinity cAMP-specific and IBMX-insensitive 3',5'-cyclic phosphodiesterase 8: PDE8B (109564655), PDE8A (109575441); cAMP and cAMP-inhibited cGMP 3',5'-cyclic phosphodiesterase 10: PDE10A; cGMP-inhibited 3',5'-cyclic phosphodiesterase A: PDE3A.
* dATP <=> dADP. dATP + Pyruvate <=> dADP + Phosphoenolpyruvate (R01138, EC 2.7.1.40). Catalysed by pyruvate kinase: PKM; pyruvate kinase isozymes R/L: PKLR.
* dADP <=> dAMP. ATP + dAMP <=> ADP + dADP (R01547, EC 2.7.4.3). Catalysed by adenylate kinase: AK5, AK4, AK1, AK8, AK2, AK7; adenylate kinase: AK6; adenylate/nucleoside-diphosphate kinase: AK9.
* dAMP <=> Deoxyadenosine. dAMP + H2O <=> Deoxyadenosine + Orthophosphate (R02088, EC 3.1.3.5, 3.1.3.89). Catalysed by 5'-nucleotidase: NT5C1A, NT5DC4, NT5C1B, NT5M, NT5C2; 5'-deoxynucleotidase: HDDC2; 5'-nucleotidase: NT5E.
* Deoxyadenosine <=> Deoxyinosine. Deoxyadenosine + H2O <=> Deoxyinosine + Ammonia (R02556, EC 3.5.4.4). Catalysed by adenosine deaminase: ADA; adenosine deaminase CECR1: ADA2.
* Deoxyadenosine <=> Adenine. Deoxyadenosine + Orthophosphate <=> Adenine + 2-Deoxy-D-ribose 1-phosphate (R02557, EC 2.4.2.1). Catalysed by purine-nucleoside phosphorylase: PNP.
* dAMP <=> Deoxyadenosine. ATP + Deoxyadenosine <=> ADP + dAMP (R02089, EC 2.7.1.76). Catalysed by deoxycitidine/deoxyadenosine/deoxyguanosine kinase: DCK.
* Sulfite <=> Sulfate. Sulfite + Oxygen + H2O <=> Sulfate + Hydrogen peroxide (R00533, EC 1.8.3.1). Catalysed by sulfite oxidase: SUOX (109559381).
* Hydrogen sulfide <=> S-Sulfanylglutathione. Hydrogen sulfide + Glutathione + Quinone <=> S-Sulfanylglutathione + Hydroquinone (R11929, EC 1.8.5.8). Catalysed by eukaryotic sulfide quinone oxidoreductase: SQOR (109565157).
* S-Sulfanylglutathione <=> Sulfite. S-Sulfanylglutathione + Oxygen + H2O <=> Glutathione + Sulfite (R08678, EC 1.13.11.18). Catalysed by sulfur dioxygenase: ETHE1 (109572865).
* Cob(I)yrinate a,c diamide <=> Adenosyl cobyrinate a,c diamide. Cob(I)yrinate a,c diamide + ATP <=> Adenosyl cobyrinate a,c diamide + Triphosphate (R05220, EC 2.5.1.17). Catalysed by cob(I)alamin adenosyltransferase: MMAB.
* 1-(5'-Phosphoribosyl)-5-amino-4-imidazolecarboxamide <=> 5-Amino-4-imidazolecarboxyamide. 1-(5'-Phosphoribosyl)-5-amino-4-imidazolecarboxamide + Diphosphate <=> 5-Amino-4-imidazolecarboxyamide + 5-Phospho-alpha-D-ribose 1-diphosphate (R04378, EC 2.4.2.7). Catalysed by adenine phosphoribosyltransferase: APRT.
* Hypoxanthine <=> Deoxyinosine. Deoxyinosine + Orthophosphate <=> Hypoxanthine + 2-Deoxy-D-ribose 1-phosphate (R02748, EC 2.4.2.1). Catalysed by purine-nucleoside phosphorylase: PNP.
